Peptidoglycan biosynthesis in Gluconobacter oxydans (strain 621H)
Subsystem of Path2Models BMID000000140867, a genome-scale metabolic model of Gluconobacter oxydans (strain 621H). It holds 14 reactions and 20 genes.
The model assigns no subsystems; reactions are grouped by the KEGG pathway of their KEGG reaction, so a group may be only a fragment of its pathway. Arrows are two-way because the pipeline did not curate directions.

1. UDP-N-acetylmuramoyl-L-alanyl-D-glutamyl-meso-2,6-diaminoheptanedioate:D-alanyl-D-alanine ligase(ADP-forming), EC 6.3.2.10, 6.3.2.15
   H(+) + UDP-N-acetylmuramoyl-L-alanyl-D-glutamyl-6-carboxy-L-lysyl-D-alanyl-D-alanine + ADP + phosphate <=> UDP-N-acetylmuramoyl-L-alanyl-D-gamma-glutamyl-meso-2,6-diaminoheptanedioate(4-) + ATP + D-alanyl-D-alanine  (intracellular)
   Genes: GOX0154 or MetaCyc_GHB3_154_MONOMER
   KEGG R04617

2. D-alanine:D-alanine ligase (ADP-forming), EC 6.3.2.4
   H(+) + D-alanyl-D-alanine + ADP + phosphate <=> 2 D-alanine zwitterion + ATP  (intracellular)
   Genes: GOX0161 or MetaCyc_GHB3_161_MONOMER
   KEGG R01150

3. UDP-N-acetylmuramoyl-L-alanyl-D-glutamyl-L-lysine:alanyl-D-alanine ligase (ADP-forming), EC 6.3.2.10
   H(+) + ADP + UDP-N-acetyl-alpha-D-muramoyl-L-alanyl-gamma-D-glutamyl-L-lysyl-D-alanyl-D-alanine + phosphate <=> ATP + D-alanyl-D-alanine + UDP-N-acetylmuramoyl-L-alanyl-D-gamma-glutamyl-L-lysine(3-)  (intracellular)
   Genes: GOX0154
   KEGG R04573

4. UDP-N-acetylmuramoyl-L-alanyl-D-glutamate:(L)-meso-2,6-diaminoheptanedioate gamma-ligase (ADP-forming), EC 6.3.2.13
   H(+) + UDP-N-acetylmuramoyl-L-alanyl-D-gamma-glutamyl-meso-2,6-diaminoheptanedioate(4-) + ADP + phosphate <=> ATP + meso-2,6-diaminopimelic acid dizwitterion + UDP-N-acetylmuramoyl-L-alanyl-D-glutamate(4-)  (intracellular)
   Genes: GOX0153 or MetaCyc_GHB3_153_MONOMER
   KEGG R02788

5. UDP-N-acetylmuramoyl-L-alanine:D-glutamate ligase(ADP-forming), EC 6.3.2.9
   H(+) + ADP + phosphate + UDP-N-acetylmuramoyl-L-alanyl-D-glutamate(4-) <=> UDP-N-acetylmuramoyl-L-alaninate(3-) + ATP + D-glutamate  (intracellular)
   Genes: GOX0156 or MetaCyc_GHB3_156_MONOMER
   KEGG R02783

6. UDP-N-acetylmuramate:L-alanine ligase (ADP-forming), EC 6.3.2.8
   H(+) + UDP-N-acetylmuramoyl-L-alaninate(3-) + ADP + phosphate <=> ATP + L-alanine zwitterion + UDP-N-acetyl-alpha-D-muramate  (intracellular)
   Genes: GOX0159 or MetaCyc_GHB3_159_MONOMER
   KEGG R03193

7. UDP-N-acetylmuramate:NADP+ oxidoreductase, EC 1.1.1.158
   H(+) + NADH(2-) + UDP-N-acetyl-3-O-(1-carboxylatovinyl)-alpha-D-glucosamine <=> UDP-N-acetyl-alpha-D-muramate + NAD(+)  (intracellular)
   Genes: GOX0160
   KEGG R03191

8. UDP-N-acetylmuramate:NADP+ oxidoreductase, EC 1.1.1.158
   H(+) + UDP-N-acetyl-3-O-(1-carboxylatovinyl)-alpha-D-glucosamine + NADPH <=> NADP(+) + UDP-N-acetyl-alpha-D-muramate  (intracellular)
   Genes: GOX0160 or MetaCyc_GHB3_160_MONOMER
   KEGG R03192

9. undecaprenyl-diphosphate phosphohydrolase, EC 3.6.1.27
   H2O + Undecaprenyl diphosphate <=> H(+) + ditrans,octacis-undecaprenyl phosphate + phosphate  (intracellular)
   Genes: GOX0024 or MetaCyc_GHB3_24_MONOMER
   KEGG R05627

10. UDPMurAc(oyl-L-Ala-D-gamma-Glu-L-Lys-D-Ala-D-Ala):undecaprenyl-phosphate phospho-N-acetylmuramoyl-pentapeptide-transferase, EC 2.7.8.13
   undecaprenyldiphosphonato-N-acetylmuramoyl-L-alanyl-D-gamma-glutamyl-L-lysyl-D-alanyl-D-alanine + UMP(2-) <=> UDP-N-acetyl-alpha-D-muramoyl-L-alanyl-gamma-D-glutamyl-L-lysyl-D-alanyl-D-alanine + ditrans,octacis-undecaprenyl phosphate  (intracellular)
   Genes: GOX0155
   KEGG R05629

11. UDP-N-acetylmuramoyl-L-alanyl-gamma-D-glutamyl-meso-2,6-diaminopimeloyl-D-alanyl-D-alanine:undecaprenyl-phosphate phospho-N-acetylmuramoyl-pentapeptide-transferase, EC 2.7.8.13
   UDP-N-acetylmuramoyl-L-alanyl-D-glutamyl-6-carboxy-L-lysyl-D-alanyl-D-alanine + ditrans,octacis-undecaprenyl phosphate <=> N-acetylmuramoyl-L-alanyl-D-glutamyl-meso-2,6-diaminopimelyl-D-alanyl-D-alanine-diphosphoundecaprenol + UMP(2-)  (intracellular)
   Genes: GOX0155 or MetaCyc_GHB3_155_MONOMER
   KEGG R05630

12. UDP-N-acetyl-D-glucosamine:undecaprenyl-diphospho-N-acetylmuramoyl-L-alanyl-gamma-D-glutamyl-meso-2,6-diaminopimeloyl-D-alanyl-D-alanine 4-beta-N-acetylglucosaminlytransferase, EC 2.4.1.227
   H(+) + N-acetylmuramoyl-L-alanyl-D-glutamyl-meso-2,6-diaminopimelyl-D-alanyl-D-alanine-diphosphoundecaprenyl-N-acetylglucosamine + UDP <=> N-acetylmuramoyl-L-alanyl-D-glutamyl-meso-2,6-diaminopimelyl-D-alanyl-D-alanine-diphosphoundecaprenol + UDP-N-acetyl-alpha-D-glucosamine(2-)  (intracellular)
   Genes: GOX0158 or MetaCyc_GHB3_158_MONOMER
   KEGG R05032, R06174

13. Phosphoenolpyruvate:UDP-N-acetyl-D-glucosamine 1-carboxyvinyl-transferase, EC 2.5.1.7
   UDP-N-acetyl-alpha-D-glucosamine(2-) + phosphoenolpyruvate <=> UDP-N-acetyl-3-O-(1-carboxylatovinyl)-alpha-D-glucosamine + phosphate  (intracellular)
   Genes: GOX0850 or MetaCyc_GHB3_848_MONOMER
   KEGG R00660

14. UDP-N-acetyl-D-glucosamine:N-acetyl-alpha-D-muramyl(oyl-L-Ala-gamma-D-Glu-L-Lys-D-Ala-D-Ala)-diphosphoundecaprenol 4-beta-N-acetylglucosaminlytransferase, EC 2.4.1.227
   H(+) + undecaprenyldiphosphonato-N-acetyl-(N-acetylglucosaminyl)muramoyl-L-alanyl-gamma-D-glutamyl-L-lysyl-D-alanyl-D-alanine + UDP <=> undecaprenyldiphosphonato-N-acetylmuramoyl-L-alanyl-D-gamma-glutamyl-L-lysyl-D-alanyl-D-alanine + UDP-N-acetyl-alpha-D-glucosamine(2-)  (intracellular)
   Genes: GOX0158 or MetaCyc_GHB3_158_MONOMER
   KEGG R05662, R06173

Genes: GOX0154, MetaCyc_GHB3_154_MONOMER, GOX0153, MetaCyc_GHB3_153_MONOMER, GOX0159, MetaCyc_GHB3_159_MONOMER, GOX0156, MetaCyc_GHB3_156_MONOMER, GOX0161, MetaCyc_GHB3_161_MONOMER, GOX0850, MetaCyc_GHB3_848_MONOMER, GOX0160, MetaCyc_GHB3_160_MONOMER, GOX0024, MetaCyc_GHB3_24_MONOMER, GOX0158, MetaCyc_GHB3_158_MONOMER, GOX0155, MetaCyc_GHB3_155_MONOMER